Arginine and proline metabolism in Homo sapiens
Subsystem of Generic genome-scale metabolic model of Homo sapiens (QuantitativeBiology/ai-hackathon-humangem), a genome-scale metabolic model of Homo sapiens. It holds 98 reactions and 56 genes.

- 2,3-diketo-5-methylthiopentyl-1-phosphate + H2O + O2 → 4-methylthio-2-oxobutanoic acid + formate + 2 H+ + Pi in the cytosol. 2, 3-Diketo-5-Methylthio-1-Phosphopentane Degradation Reaction, no gene assigned. PMID 2543672.
- D-proline + FAD → 1-pyrroline-2-carboxylate + FADH2 + H+ in the peroxisome. D-Proline Oxidase, Perixosomal (EC 1.4.3.3), encoded by DAO. PMID 16141519.
- H2O + N4-acetylaminobutanal + NAD+ → 4-acetamidobutanoate + 2 H+ + NADH in the mitochondria. N4-Acetylaminobutanal:NAD+ Oxidoreductase, Mitochondrial (EC 1.2.1.88), encoded by ALDH2 or ALDH1B1 or ALDH4A1.
- AKG + O2 + proline → CO2 + succinate + trans-4-hydroxy-L-proline in the endoplasmic reticulum. prolyl 4-hydroxylase (AKG) (EC 1.14.11.2), encoded by (P4HA1 and P4HB) or (P4HA2 and P4HB). PMID 12714038, 2543975, 3034602.
- arginine + 2 NADPH + 2 O2 → citrulline + 2 H2O + 2 NADP+ + NO in the cytosol. L-Arginine, NADPH:Oxygen Oxidoreductase (Nitric-Oxide-Forming) (EC 1.14.13.39), encoded by NOS2 or NOS1 or NOS3. PMID 11125020, 7515853.
- citrulline + H+ + Pi ⇌ carbamoyl-phosphate + ornithine in the mitochondria. Carbamoyl-phosphate:L-ornithine carbamoyltransferase (EC 2.1.3.3), encoded by OTC. PMID 12788037, 893420.
- AKG + ornithine ⇌ glutamate + L-glutamate 5-semialdehyde in the mitochondria. L-Ornithine:2-oxo-acid aminotransferase (EC 2.6.1.13), encoded by OAT. PMID 11465067, 3816496, 6819292.
- glutamate + 2 H+ + NADH ⇌ H2O + L-glutamate 5-semialdehyde + NAD+ in the mitochondria. L-glutamate gamma-semialdehyde:NAD+ oxidoreductase (EC 1.2.1.88), encoded by ALDH4A1. PMID 1286669, 2211729.
- 1-pyrroline-5-carboxylate + H+ + H2O ⇌ L-glutamate 5-semialdehyde in the mitochondria. 1-pyrroline-5-carboxylate hydration (spontaneous), no gene assigned. PMID 1286669, 2211729, 8621661.
- ATP + glutamate → ADP + glutamyl-5-phosphate in the mitochondria. ATP:L-glutamate 5-phosphotransferase (EC 2.7.2.11), encoded by ALDH18A1. PMID 10736367, 8761662.
- glutamyl-5-phosphate + H+ + NADPH → L-glutamate 5-semialdehyde + NADP+ + Pi in the mitochondria. L-glutamate-5-semialdehyde:NADP+ 5-oxidoreductase (phosphorylating) (EC 1.2.1.41), encoded by ALDH18A1. PMID 10736367, 8761662.
- acetyl-CoA + glutamate → CoA + H+ + N-acetyl-L-glutamate in the mitochondria. acetyl-CoA:L-glutamate N-acetyltransferase (EC 2.3.1.1), encoded by NAGS.
- arginine + H2O → ornithine + urea in the cytosol. L-Arginine amidinohydrolase (EC 3.5.3.1), encoded by ARG1. PMID 12055339, 3583682, 743206, 9144563.
- H+ + ornithine → CO2 + putrescine in the cytosol. L-ornithine carboxy-lyase (putrescine-forming) (EC 4.1.1.17), encoded by ODC1. PMID 10623504, 15670771, 6853503, 8608396.
- putrescine + S-adenosylmethioninamine → 5-methylthioadenosine + H+ + spermidine in the cytosol. S-adenosylmethioninamine:putrescine 3-aminopropyltransferase (EC 2.5.1.16), encoded by SRM. PMID 2730590, 3109311.
- 5-methylthioadenosine + Pi → adenine + methylthioribose-1p in the cytosol. S-methyl-5'-thioadenosine:phosphate S-methyl-5-thio-alpha-D-ribosyl-transferase (EC 2.4.2.28), encoded by MTAP. PMID 1903946, 415762, 5378381, 7732755.
- S-adenosylmethioninamine + spermidine → 5-methylthioadenosine + H+ + spermine in the cytosol. S-adenosylmethioninamine:spermidine 3-aminopropyltransferase (EC 2.5.1.16, 2.5.1.22), encoded by SMS or SRM. PMID 2730590, 3109311.
- CoA + H+ + N1-acetylspermine ⇌ acetyl-CoA + spermine in the cytosol. diamine N-acetyltransferase (N1-acetylspermine) (EC 2.3.1.57), encoded by SAT1 or SAT2. PMID 10978316.
- CoA + H+ + N1-acetylspermidine ⇌ acetyl-CoA + spermidine in the cytosol. diamine N-acetyltransferase (N1-acetylspermidine) (EC 2.3.1.57), encoded by SAT1 or SAT2. PMID 10978316.
- CoA + H+ + N8-acetylspermidine ⇌ acetyl-CoA + spermidine in the cytosol. N8-acetylspermidine to spermidine conversion, no gene assigned.
- CoA + H+ + N1,N12-diacetylspermine ⇌ acetyl-CoA + N1-acetylspermine in the cytosol. N1,N12-diacetylspermine to N1-acetylspermine conversion, no gene assigned.
- CoA + H+ + N1,N8-diacetylspermidine ⇌ acetyl-CoA + N1-acetylspermidine in the cytosol. N1,N8-diacetylspermidine to N1-acetylspermidine conversion, no gene assigned.
- acetyl-CoA + putrescine → CoA + H+ + N-acetylputrescine in the cytosol. acetyl-CoA:putrescine N-acetyltransferase (EC 2.3.1.57), encoded by SAT1 or SAT2.
- H2O + N-acetylputrescine + O2 → H+ + H2O2 + N4-acetylaminobutanal + NH3 in the cytosol. N-Acetylputrescine:oxygen oxidoreductase(deaminating)(flavin-containing) (EC 1.4.3.4), encoded by AOC1 or MAOB or AOC3 or AOC2 or MAOA.
- H2O + N4-acetylaminobutanal + NAD+ → 4-acetamidobutanoate + 2 H+ + NADH in the cytosol. N4-Acetylaminobutanal:NAD+ oxidoreductase (EC 1.2.1.3), encoded by ALDH3A2 or ALDH2 or ALDH1B1 or ALDH9A1 or ALDH7A1.
- H2O + N1-acetylspermidine + O2 → acetamidopropanal + H2O2 + putrescine in the cytosol. N1-acetylspermidine:oxygen oxidoreductase (3-acetamidopropanal-forming) (EC 1.5.3.13, 1.5.3.16), encoded by SMOX or PAOX. PMID 11454677, 9359869, 11454677, 9359869, 9359869, 11454677, 11454677, 9359869, 9359869, 11454677, 11454677, 9359869, 11454677, 9359869, 11454677, 9359869, 9359869, 11454677, 11454677, 9359869.
- H2O + O2 + putrescine → 4-aminobutanal + H+ + H2O2 + NH3 in the cytosol. Putrescine:oxygen oxidoreductase (deaminating) (EC 1.4.3.22), encoded by AOC1 or AOC2.
- H2O + N1-acetylspermine + O2 → acetamidopropanal + H2O2 + spermidine in the cytosol. N1-acetylspermine:oxygen oxidoreductase (3-acetamidopropanal-forming) (EC 1.5.3.13, 1.5.3.16), encoded by SMOX or PAOX. PMID 11454677, 9359869, 9359869, 11454677, 11454677, 9359869, 11454677, 9359869, 11454677, 9359869, 11454677, 9359869, 9359869, 11454677, 11454677, 9359869, 9359869, 11454677, 11454677, 9359869.
- H2O + O2 + spermidine → H+ + H2O2 + NH3 + spermidine monoaldehyde 1 in the cytosol. primary-amine oxidase (spermidine) (EC 1.4.3.21, 1.4.3.22), encoded by AOC1 or AOC3 or AOC2. PMID 10047787, 7040832.
- H2O + O2 + spermidine monoaldehyde 1 → H+ + H2O2 + NH3 + spermidine dialdehyde in the cytosol. primary-amine oxidase (spermidine monoaldehyde 1) (EC 1.4.3.21, 1.4.3.22), encoded by AOC1 or AOC3 or AOC2. PMID 7040832, 10047787.
- H2O + NAD+ + spermidine monoaldehyde 1 → 2 H+ + NADH + putreanine in the cytosol. fatty acyl-CoA reductase (spermidine monoaldehyde 1) (EC 1.2.1.-), encoded by FAR1. PMID 7040832, 10047787.
- H2O + O2 + spermidine → H+ + H2O2 + NH3 + spermidine monoaldehyde 2 in the cytosol. primary-amine oxidase (spermidine) (EC 1.4.3.21, 1.4.3.22), encoded by AOC1 or AOC3 or AOC2. PMID 7040832, 10047787.
- H2O + O2 + spermidine monoaldehyde 2 → H+ + H2O2 + NH3 + spermidine dialdehyde in the cytosol. primary-amine oxidase (spermidine monoaldehyde 2) (EC 1.4.3.21, 1.4.3.22), encoded by AOC1 or AOC3 or AOC2. PMID 10047787, 7040832.
- H2O + NAD+ + spermidine monoaldehyde 2 → 2 H+ + isoputreanine + NADH in the cytosol. spermidine monoaldehyde 2 oxidation (EC 1.2.1.-), encoded by ALDH8A1 or FAR1. PMID 7040832, 10047787.
- dehydrospermidine + H+ + NADH ⇌ NAD+ + spermidine in the cytosol. spermidine:NAD+ oxidoreductase (EC 2.5.1.46), encoded by DHPS. PMID 9188485, 9188485, 9188485, 9188485.
- 1,3-diaminopropane + deoxyhypusine ⇌ lysine + spermidine in the cytosol. deoxyhypusine synthase (1,3-diaminopropane) (EC 2.5.1.46), encoded by DHPS. PMID 9188485, 9188485, 9188485, 9188485.
- H2O + O2 + spermine → H+ + H2O2 + NH3 + spermine monoaldehyde in the cytosol. primary-amine oxidase (spermine) (EC 1.4.3.21, 1.4.3.22), encoded by AOC1 or AOC3 or AOC2. PMID 7040832, 10047787.
- H2O + O2 + spermine monoaldehyde → H+ + H2O2 + NH3 + spermine dialdehyde in the cytosol. primary-amine oxidase (spermine monoaldehyde) (EC 1.4.3.21, 1.4.3.22), encoded by AOC1 or AOC3 or AOC2. PMID 10047787, 7040832.
- 2 H+ + NADH + spermic acid 1 ⇌ H2O + NAD+ + spermine monoaldehyde in the cytosol. spermic acid 1 reduction (EC 1.2.1.-), encoded by ALDH8A1 or FAR1. PMID 10047787, 7040832.
- H2O + N-acetylornithine ⇌ acetate + ornithine in the cytosol. N2-Acetyl-L-ornithine amidohydrolase (EC 3.5.1.14), encoded by ACY1.
- 1-pyrroline-5-carboxylate + H+ + H2O ⇌ L-glutamate 5-semialdehyde in the cytosol. 1-pyrroline-5-carboxylate hydration (spontaneous), no gene assigned.
- arginine + H2O → citrulline + H+ + NH3 in the cytosol. L-Arginine iminohydrolase (EC 3.5.3.6), no gene assigned.
- 1-pyrroline-5-carboxylate + 2 H+ + NADPH → NADP+ + proline in the cytosol. L-Proline:NADP+ 5-oxidoreductase (EC 1.5.1.2), encoded by PYCR3 or PYCR2. PMID 12514185, 2722838, 3768405, 6250440.
- AKG + O2 + proline → CO2 + succinate + trans-4-hydroxy-L-proline in the cytosol. L-Proline,2-oxoglutarate:oxygen oxidoreductase (4-hydroxylating) (EC 1.14.11.2), encoded by P4HA2 or P4HA1 or P4HA3.
- NAD+ + trans-4-hydroxy-L-proline → 2 H+ + L-1-pyrroline-3-hydroxy-5-carboxylate + NADH in the cytosol. trans-4-Hydroxy-L-proline:NAD+ 5-oxidoreductase (EC 1.5.1.2), encoded by PYCR3 or PYCR2 or PYCR1. PMID 12514185, 3768405, 6250440, 675382.
- NADP+ + trans-4-hydroxy-L-proline → 2 H+ + L-1-pyrroline-3-hydroxy-5-carboxylate + NADPH in the cytosol. trans-4-Hydroxy-L-proline:NADP+ 5-oxidoreductase (EC 1.5.1.2), encoded by PYCR3 or PYCR2 or PYCR1. PMID 12514185, 3768405, 6250440, 675382.
- 1-pyrroline-5-carboxylate + 2 H+ + NADH → NAD+ + proline in the cytosol. L-Proline:NAD+ 5-oxidoreductase (EC 1.5.1.2), encoded by PYCR3 or PYCR2. PMID 12376638, 12514185, 16730026, 3768405, 6250440, 9003320.
- CO2 + H2O ⇌ H+ + HCO3- in the mitochondria. carbonate hydro-lyase (carbon-dioxide-forming) (EC 4.2.1.1), encoded by CA5B or CA5A.
- H+ + SAM → CO2 + S-adenosylmethioninamine in the cytosol. adenosylmethionine decarboxylase (SAM) (EC 4.1.1.50), encoded by AMD1. PMID 1764068.
- arginine + H+ + NADPH + O2 ⇌ H2O + N-(omega)-hydroxyarginine + NADP+ in the cytosol. L-arginine,NADPH:oxygen oxidoreductase (N-(omega)-hydroxyarginine-forming) (EC 1.14.13.39), encoded by NOS2 or NOS1 or NOS3. PMID 11125020, 7515853.
- 2 N-(omega)-hydroxyarginine + NADPH + 2 O2 → 2 citrulline + H+ + 2 H2O + NADP+ + 2 NO in the cytosol. N-(omega)-Hydroxyarginine,NADPH:oxygen oxidoreductase (nitric-oxide-forming) (EC 1.14.13.39), encoded by NOS2 or NOS1 or NOS3.
- arginine + H+ → agmatine + CO2 in the mitochondria. L-arginine carboxy-lyase (agmatine-forming) (EC 4.1.1.19), no gene assigned. PMID 10800966, 14738999.
- agmatine + H2O → putrescine + urea in the mitochondria. Agmatine amidinohydrolase (EC 3.5.3.11), encoded by AGMAT. PMID 11804860, 14648699.
- H+ + ornithine → CO2 + putrescine in the extracellular. L-ornithine carboxy-lyase (putrescine-forming) (EC 4.1.1.17), encoded by ODC1. PMID 10623504, 15670771, 6853503, 8608396.
- H2O + O2 + putrescine → 4-aminobutanal + H+ + H2O2 + NH3 in the extracellular. Putrescine:oxygen oxidoreductase (deaminating) (EC 1.4.3.10, 1.4.3.21, 1.4.3.22), encoded by AOC1 or AOC3 or AOC2. PMID 12072962, 15795708, 17006978, 6403048.
- creatine + H+ + SAH ⇌ guanidinoacetate + SAM in the cytosol. S-Adenosyl-L-methionine:guanidinoacetate N-methyltransferase (EC 2.1.1.2), encoded by GAMT. PMID 11165387, 12969151, 13192118, 15465786, 8547310.
- H2O + O2 + spermine → H+ + H2O2 + NH3 + spermine monoaldehyde in the extracellular. primary-amine oxidase (spermine) (EC 1.4.3.21, 1.4.3.22), encoded by AOC1 or AOC3 or AOC2. PMID 7040832, 10047787.
- H2O + O2 + spermine monoaldehyde → H+ + H2O2 + NH3 + spermine dialdehyde in the extracellular. primary-amine oxidase (spermine monoaldehyde) (EC 1.4.3.21, 1.4.3.22), encoded by AOC1 or AOC3 or AOC2. PMID 10047787, 7040832.
- H2O + O2 + spermidine → H+ + H2O2 + NH3 + spermidine monoaldehyde 1 in the extracellular. primary-amine oxidase (spermidine) (EC 1.4.3.21, 1.4.3.22), encoded by AOC1 or AOC3 or AOC2. PMID 10047787, 7040832.
- H2O + O2 + spermidine monoaldehyde 1 → H+ + H2O2 + NH3 + spermidine dialdehyde in the extracellular. primary-amine oxidase (spermidine monoaldehyde 1) (EC 1.4.3.21, 1.4.3.22), encoded by AOC1 or AOC3 or AOC2. PMID 7040832, 10047787.
- H2O + O2 + spermidine → H+ + H2O2 + NH3 + spermidine monoaldehyde 2 in the extracellular. primary-amine oxidase (spermidine) (EC 1.4.3.21, 1.4.3.22), encoded by AOC1 or AOC3 or AOC2. PMID 7040832, 10047787.
- H2O + O2 + spermidine monoaldehyde 2 → H+ + H2O2 + NH3 + spermidine dialdehyde in the extracellular. primary-amine oxidase (spermidine monoaldehyde 2) (EC 1.4.3.21, 1.4.3.22), encoded by AOC1 or AOC3 or AOC2. PMID 10047787, 7040832.
- 1-pyrroline + H2O ⇌ 4-aminobutanal in the mitochondria. 4-aminobutanal to 1-pyrroline conversion, no gene assigned. PMID 7040832, 10047787.
- 4-aminobutanal + H2O + NADP+ → 4-aminobutyrate + 2 H+ + NADPH in the mitochondria. 4-Aminobutyraldehyde:NAD+ oxidoreductase (EC 1.2.1.3), encoded by ALDH3A2 or ALDH2 or ALDH1B1 or ALDH9A1 or ALDH7A1. PMID 10467734, 11790142, 4817964, 8155713, 8645224, 8786138.
- CoA + H+ + N1,N12-diacetylspermine ⇌ acetyl-CoA + N1-acetylspermine in the peroxisome. N1,N12-diacetylspermine to N1-acetylspermine conversion, no gene assigned.
- CoA + H+ + N1-acetylspermine ⇌ acetyl-CoA + spermine in the peroxisome. diamine N-acetyltransferase (N1-acetylspermine) (EC 2.3.1.57), encoded by SAT1 or SAT2. PMID 10978316.
- CoA + H+ + N1-acetylspermidine ⇌ acetyl-CoA + spermidine in the peroxisome. diamine N-acetyltransferase (N1-acetylspermidine) (EC 2.3.1.57), encoded by SAT1 or SAT2. PMID 10978316.
- FAD + H2O + spermidine → FADH2 + H+ + NH3 + spermidine monoaldehyde 1 in the peroxisome. primary-amine oxidase (spermidine) (EC 1.4.3.21, 1.4.3.22), encoded by AOC1 or AOC3 or AOC2. PMID 10047787, 7040832.
- FAD + H2O + spermidine monoaldehyde 1 → FADH2 + H+ + NH3 + spermidine dialdehyde in the peroxisome. primary-amine oxidase (spermidine monoaldehyde 1) (EC 1.4.3.21, 1.4.3.22), encoded by AOC1 or AOC3 or AOC2. PMID 7040832, 10047787.
- FAD + H2O + spermidine → FADH2 + H+ + NH3 + spermidine monoaldehyde 2 in the peroxisome. primary-amine oxidase (spermidine) (EC 1.4.3.21, 1.4.3.22), encoded by AOC1 or AOC3 or AOC2. PMID 7040832, 10047787.
- FAD + H2O + spermidine monoaldehyde 2 → FADH2 + H+ + NH3 + spermidine dialdehyde in the peroxisome. primary-amine oxidase (spermidine monoaldehyde 2) (EC 1.4.3.21, 1.4.3.22), encoded by AOC1 or AOC3 or AOC2. PMID 10047787, 7040832.
- FAD + H2O + spermine → FADH2 + H+ + NH3 + spermine monoaldehyde in the peroxisome. primary-amine oxidase (spermine) (EC 1.4.3.21, 1.4.3.22), encoded by AOC1 or AOC3 or AOC2. PMID 7040832, 10047787.
- FAD + H2O + spermine monoaldehyde → FADH2 + H+ + NH3 + spermine dialdehyde in the peroxisome. primary-amine oxidase (spermine monoaldehyde) (EC 1.4.3.21, 1.4.3.22), encoded by AOC1 or AOC3 or AOC2. PMID 10047787, 7040832.
- FAD + H2O + N1-acetylspermine → acetamidopropanal + FADH2 + spermidine in the peroxisome. N1-acetylspermine:oxygen oxidoreductase (3-acetamidopropanal-forming) (EC 1.5.3.13, 1.5.3.16), encoded by SMOX or PAOX. PMID 11454677, 9359869, 9359869, 11454677, 11454677, 9359869, 11454677, 9359869, 11454677, 9359869, 11454677, 9359869, 9359869, 11454677, 11454677, 9359869, 9359869, 11454677, 11454677, 9359869.
- H2O + N1,N12-diacetylspermine + O2 → acetamidopropanal + H2O2 + N1-acetylspermidine in the cytosol. N(1)-acetylpolyamine oxidase (N1,N12-diacetylspermine) (EC 1.5.3.13, 1.5.3.16), encoded by SMOX or PAOX. PMID 11454677, 9359869, 9359869, 9359869, 11454677, 9359869, 11454677, 11454677, 9359869, 9359869, 11454677, 9359869, 11454677, 11454677, 9359869, 11454677, 9359869, 11454677, 9359869, 11454677.
- FAD + H2O + N1,N12-diacetylspermine → acetamidopropanal + FADH2 + N1-acetylspermidine in the peroxisome. N(1)-acetylpolyamine oxidase (N1,N12-diacetylspermine) (EC 1.5.3.13, 1.5.3.16), encoded by SMOX or PAOX. PMID 11454677, 9359869, 9359869, 9359869, 11454677, 9359869, 11454677, 11454677, 9359869, 9359869, 11454677, 9359869, 11454677, 11454677, 9359869, 11454677, 9359869, 11454677, 9359869, 11454677.
- FAD + H2O + N1-acetylspermidine → acetamidopropanal + FADH2 + putrescine in the peroxisome. N1-acetylspermidine:oxygen oxidoreductase (3-acetamidopropanal-forming) (EC 1.5.3.13, 1.5.3.16), encoded by SMOX or PAOX. PMID 11454677, 9359869, 11454677, 9359869, 9359869, 11454677, 11454677, 9359869, 9359869, 11454677, 11454677, 9359869, 11454677, 9359869, 11454677, 9359869, 9359869, 11454677, 11454677, 9359869.
- 1,3-diaminopropane + 1-pyrroline ⇌ dehydrospermidine in the cytosol. deoxyhypusine synthase (1,3-diaminopropane) (EC 2.5.1.46), encoded by DHPS. PMID 9188485, 9188485, 9188485, 9188485.
- arginine + H2O → ornithine + urea in the mitochondria. L-Arginine amidinohydrolase (EC 3.5.3.1), encoded by ARG2.
- ADP + creatine-phosphate + H+ ⇌ ATP + creatine in the mitochondria. creatine kinase (creatine-phosphate) (EC 2.7.3.2), encoded by CKM or CKMT2 or CKB or CKMT1A or CKMT1B.
- creatine-phosphate → creatinine + Pi in the cytosol. creatine-phosphate to creatinine conversion, no gene assigned.
- FAD + sarcosine + THF → 5,10-methylene-THF + FADH2 + glycine in the mitochondria. sarcosine dehydrogenase (sarcosine) (EC 1.5.8.3), encoded by SARDH.
- D-proline + O2 → 1-pyrroline-2-carboxylate + H+ + H2O2 in the cytosol. D-Proline:oxygen oxidoreductase (EC 1.4.3.3), encoded by DAO.
- AKG + L-erythro-4-hydroxyglutamate → 4-hydroxy-2-oxoglutarate + glutamate in the cytosol. L-Erythro-4-Hydroxyglutamate:2-Oxoglutarate Aminotransferase (EC 2.6.1.1), encoded by GOT1. PMID 13948827.
- 1-pyrroline-5-carboxylate + 2 H+ + NADH → NAD+ + proline in the mitochondria. L-Proline:NAD+ 5-oxidoreductase (EC 1.5.1.2), encoded by PYCR2 or PYCR1.
- proline + ubiquinone → 1-pyrroline-5-carboxylate + H+ + ubiquinol in the mitochondria. L-proline:ubiquinone oxidoreductase (EC 1.5.5.2), encoded by PRODH. PMID 18506409, 28990412.
- 1-pyrroline-5-carboxylate + 2 H+ + NADPH → NADP+ + proline in the mitochondria. L-Proline:NADP+ 5-oxidoreductase (EC 1.5.1.2), encoded by PYCR2 or PYCR1.
- AKG + O2 + proline → CO2 + succinate + trans-4-hydroxy-L-proline in the mitochondria. L-Proline,2-oxoglutarate:oxygen oxidoreductase (4-hydroxylating) (EC 1.14.11.2), encoded by P4HA2 or P4HA1 or P4HA3.
- NAD+ + trans-4-hydroxy-L-proline → 2 H+ + L-1-pyrroline-3-hydroxy-5-carboxylate + NADH in the mitochondria. trans-4-Hydroxy-L-proline:NAD+ 5-oxidoreductase (EC 1.5.1.2), encoded by PYCR3 or PYCR2 or PYCR1. PMID 12514185, 3768405, 6250440, 675382.
- 2 H2O + L-1-pyrroline-3-hydroxy-5-carboxylate + NAD+ → H+ + L-erythro-4-hydroxyglutamate + NADH in the mitochondria. L-1-pyrroline-3-hydroxy-5-carboxylate:NAD+ oxidoreductase (EC 1.2.1.88), encoded by ALDH4A1. PMID 1286669, 15535970, 2211729.
- AKG + L-erythro-4-hydroxyglutamate → 4-hydroxy-2-oxoglutarate + glutamate in the mitochondria. L-erythro-4-hydroxyglutamate:2-oxoglutarate aminotransferase (EC 2.6.1.1, 2.6.1.23), encoded by GOT1 or GOT2.
- 4-hydroxy-2-oxoglutarate → glyoxalate + pyruvate in the mitochondria. 4-hydroxy-2-oxoglutarate glyoxylate-lyase (pyruvate-forming) (EC 4.1.3.16), encoded by HOGA1.
- 2 H+ + L-erythro-4-hydroxyglutamate + NADH ⇌ H2O + L-4-hydroxyglutamate semialdehyde + NAD+ in the mitochondria. L-erythro-4-Hydroxyglutamate:NAD+ oxidoreductase (EC 1.2.1.88), encoded by ALDH4A1.
- H+ + H2O + L-1-pyrroline-3-hydroxy-5-carboxylate ⇌ L-4-hydroxyglutamate semialdehyde in the mitochondria. L-1-pyrroline-3-hydroxy-5-carboxylate hydration (spontaneous), no gene assigned.
- L-erythro-4-hydroxyglutamate + OAA → 4-hydroxy-2-oxoglutarate + aspartate in the mitochondria. D-aspartate:2-oxoglutarate aminotransferase (EC 2.6.1.21), encoded by GOT2.
- 2 H2O + L-1-pyrroline-3-hydroxy-5-carboxylate + NADP+ → H+ + L-erythro-4-hydroxyglutamate + NADPH in the mitochondria. L-1-pyrroline-3-hydroxy-5-carboxylate:NADP+ oxidoreductase (EC 1.2.1.88), encoded by ALDH4A1. PMID 1286669, 2211729.
- NADP+ + trans-4-hydroxy-L-proline → 2 H+ + L-1-pyrroline-3-hydroxy-5-carboxylate + NADPH in the mitochondria. trans-4-Hydroxy-L-proline:NADP+ 5-oxidoreductase (EC 1.5.1.2), encoded by PYCR3 or PYCR2 or PYCR1. PMID 12514185, 3768405, 6250440, 675382.
- trans-4-hydroxy-L-proline + ubiquinone → H+ + L-1-pyrroline-3-hydroxy-5-carboxylate + ubiquinol in the mitochondria. trans-4-Hydroxy-L-proline:ubiquinone oxidoreductase (EC 1.5.5.3), encoded by PRODH2. PMID 25697095.